UMP biosynthesis III in an organism or community that the file does not name
Subsystem of L_lactis_NZ9000 (DriesClose/Validation-PaRMMoSaHN), a genome-scale metabolic model of an organism or community that the file does not name. It holds 8 reactions and 6 genes.

- H2O + 2 ATP + L-Glutamine + H2CO3 → Phosphate + 2 H+ + 2 ADP + L-Glutamate + Carbamoylphosphate in the cytosol. hydrogen-carbonate:L-glutamine amido-ligase (ADP-forming, carbamate-phosphorylating) (EC 6.3.5.5, 2.7.2.9), encoded by KDHFCO_04675 and KDHFCO_05715.
- Carbamoylphosphate + L-Aspartate ⇌ Phosphate + H+ + N-Carbamoyl-L-aspartate in the cytosol. Carbamoyl-phosphate:L-aspartate carbamoyltransferase (EC 2.1.3.2), no gene assigned.
- H2O + S-Dihydroorotate ⇌ H+ + N-Carbamoyl-L-aspartate in the cytosol. (S)-Dihydroorotate amidohydrolase (EC 3.5.2.3), encoded by KDHFCO_07845.
- NAD + S-Dihydroorotate → H+ + NADH + Orotate in the cytosol. (S)-dihydroorotate:NAD+ oxidoreductase (EC 1.3.1.14), encoded by KDHFCO_05795.
- PRPP + Orotate → PPi + H+ + Orotidylic acid in the cytosol. Orotidine-5'-phosphate:diphosphate phospho-alpha-D-ribosyl-transferase (EC 2.4.2.10), encoded by KDHFCO_07850.
- H+ + Orotidylic acid → CO2 + UMP in the cytosol. orotidine-5'-phosphate carboxy-lyase (UMP-forming) (EC 4.1.1.23), encoded by KDHFCO_05805.
- 2 ATP + NH3 + H2CO3 → Phosphate + 2 H+ + 2 ADP + Carbamoylphosphate in the cytosol. rxn07456 (EC 6.3.5.5, 2.7.2.9), encoded by KDHFCO_04675 and KDHFCO_05715.
- PRPP + 5-FU → PPi + 5-Fluorouridine monophosphate in the cytosol. 5-fluorouridine monophosphate:diphosphate phospho-alpha-D-ribosyl-transferase (EC 2.4.2.10), encoded by KDHFCO_07850.

Genes: KDHFCO_04675, KDHFCO_05715, KDHFCO_05805, KDHFCO_05795, KDHFCO_07850, KDHFCO_07845